reductive acetyl coenzyme A pathway I (homoacetogenic bacteria) in an organism or community that the file does not name
Subsystem of L_lactis_310 (DriesClose/Validation-PaRMMoSaHN), a genome-scale metabolic model of an organism or community that the file does not name. It holds 3 reactions and 2 genes.

1. Formate:tetrahydrofolate ligase (ADP-forming) (rxn00690_c0), EC 6.3.4.3
   ATP + Formate + Tetrahydrofolate -> Phosphate + ADP + 10-Formyltetrahydrofolate  (cytosol)
   Genes: MAHDIM_05765
   KEGG R00943; MetaNetX MNXR99672

2. 5,10-Methenyltetrahydrofolate 5-hydrolase(decyclizing) (rxn01211_c0), EC 3.5.4.9
   H2O + 5-10-Methenyltetrahydrofolate <-> H+ + 10-Formyltetrahydrofolate  (cytosol)
   Genes: MAHDIM_05015
   KEGG R01655; MetaNetX MNXR101748

3. 5,10-methylenetetrahydrofolate:NADP+ oxidoreductase (rxn00907_c0), EC 1.5.1.5
   NADP + 5-10-Methylenetetrahydrofolate <-> NADPH + 5-10-Methenyltetrahydrofolate  (cytosol)
   Genes: MAHDIM_05015
   KEGG R01220; MetaNetX MNXR101749